Biosynthesis of nucleotide sugars - Streptomyces tanashiensis
KEGG pathway staa01250
Organism: Streptomyces tanashiensis (Prokaryotes > Bacteria > Actinomycetota > Streptomyces)
Projected from a reference pathway through KEGG orthologs, so not all of it need apply to this organism.
Class: Pathway map

UDP-MurNAc biosynthesis, Fru-6P => UDP-MurNAc (module M00995, complete in this genome)
(1) D-Fructose 6-phosphate => D-Glucosamine 6-phosphate. L-Glutamine + D-Fructose 6-phosphate <=> L-Glutamate + D-Glucosamine 6-phosphate (R00768, EC 2.6.1.16). Catalysed by glutamine---fructose-6-phosphate transaminase (isomerizing): LDH80_07595, glmS (LDH80_16480), glmS (LDH80_25455).
(2) D-Glucosamine 6-phosphate => alpha-D-Glucosamine 1-phosphate. alpha-D-Glucosamine 1-phosphate <=> D-Glucosamine 6-phosphate (R02060, EC 5.4.2.10). Catalysed by phosphoglucosamine mutase: glmM (LDH80_16495).
(3) alpha-D-Glucosamine 1-phosphate => N-Acetyl-alpha-D-glucosamine 1-phosphate. Acetyl-CoA + alpha-D-Glucosamine 1-phosphate <=> CoA + N-Acetyl-alpha-D-glucosamine 1-phosphate (R05332, EC 2.3.1.157). Catalysed by bifunctional UDP-N-acetylglucosamine pyrophosphorylase / glucosamine-1-phosphate N-acetyltransferase: glmU (LDH80_23765).
(4) N-Acetyl-alpha-D-glucosamine 1-phosphate => UDP-N-acetyl-alpha-D-glucosamine. UTP + N-Acetyl-alpha-D-glucosamine 1-phosphate <=> Diphosphate + UDP-N-acetyl-alpha-D-glucosamine (R00416, EC 2.7.7.23). Catalysed by bifunctional UDP-N-acetylglucosamine pyrophosphorylase / glucosamine-1-phosphate N-acetyltransferase: glmU.
(5) UDP-N-acetyl-alpha-D-glucosamine => UDP-N-acetyl-3-(1-carboxyvinyl)-D-glucosamine. Phosphoenolpyruvate + UDP-N-acetyl-alpha-D-glucosamine <=> UDP-N-acetyl-3-(1-carboxyvinyl)-D-glucosamine + Orthophosphate (R00660, EC 2.5.1.7). Catalysed by UDP-N-acetylglucosamine 1-carboxyvinyltransferase: LDH80_10210, murA (LDH80_24735).
(6) UDP-N-acetyl-3-(1-carboxyvinyl)-D-glucosamine => UDP-N-acetylmuramate. UDP-N-acetylmuramate + NAD+ <=> UDP-N-acetyl-3-(1-carboxyvinyl)-D-glucosamine + NADH + H+ (R03191, EC 1.3.1.98). Catalysed by UDP-N-acetylmuramate dehydrogenase: LDH80_16900. Alternatively: UDP-N-acetylmuramate + NADP+ <=> UDP-N-acetyl-3-(1-carboxyvinyl)-D-glucosamine + NADPH + H+ (R03192, EC 1.3.1.98). Catalysed by UDP-N-acetylmuramate dehydrogenase: LDH80_16900.

dTDP-L-Rha biosynthesis, Glc-1P => dTDP-L-Rha (module M00793, complete in this genome)
(1) D-Glucose 1-phosphate => dTDP-glucose. dTTP + D-Glucose 1-phosphate <=> Diphosphate + dTDP-glucose (R02328, EC 2.7.7.24). Catalysed by glucose-1-phosphate thymidylyltransferase: LDH80_09660.
(2) dTDP-glucose => dTDP-4-oxo-6-deoxy-D-glucose. dTDP-glucose <=> dTDP-4-oxo-6-deoxy-D-glucose + H2O (R06513, EC 4.2.1.46). Catalysed by dTDP-glucose 4,6-dehydratase: rfbB (LDH80_09655), LDH80_38070.
(3) dTDP-4-oxo-6-deoxy-D-glucose <=> dTDP-4-dehydro-beta-L-rhamnose (R06514, EC 5.1.3.13). Catalysed by dTDP-4-dehydrorhamnose 3,5-epimerase: LDH80_04845.
(4) dTDP-4-dehydro-beta-L-rhamnose => dTDP-L-rhamnose. dTDP-L-rhamnose + NADP+ <=> dTDP-4-dehydro-beta-L-rhamnose + NADPH + H+ (R02777, EC 1.1.1.133). Catalysed by dTDP-4-dehydrorhamnose reductase: LDH80_03955.

GDP-Man biosynthesis, Fru-6P => GDP-Man (module M01000, complete in this genome)
(1) D-Fructose 6-phosphate <=> D-Mannose 6-phosphate. D-Mannose 6-phosphate <=> D-Fructose 6-phosphate (R00772, EC 5.3.1.8). Catalysed by mannose-6-phosphate isomerase: manA (LDH80_24460).
(2) D-Mannose 6-phosphate <=> D-Mannose 1-phosphate (R01818, EC 5.4.2.8). Catalysed by phosphomannomutase: LDH80_15640, LDH80_24445; mannose-1-phosphate guanylyltransferase / phosphomannomutase: LDH80_32700.
(3) D-Mannose 1-phosphate => GDP-mannose. GTP + D-Mannose 1-phosphate <=> Diphosphate + GDP-mannose (R00885, EC 2.7.7.13). Catalysed by mannose-1-phosphate guanylyltransferase: LDH80_24395; mannose-1-phosphate guanylyltransferase / phosphomannomutase: LDH80_32700.

UDP-Gal biosynthesis, Gal => UDP-Gal (module M00554, complete in this genome)
(1) alpha-D-Galactose => alpha-D-Galactose 1-phosphate. ATP + alpha-D-Galactose <=> ADP + alpha-D-Galactose 1-phosphate (R01092, EC 2.7.1.6). Catalysed by galactokinase: galK (LDH80_23695).
(2) alpha-D-Galactose 1-phosphate => UDP-alpha-D-galactose. UDP-glucose + alpha-D-Galactose 1-phosphate <=> D-Glucose 1-phosphate + UDP-alpha-D-galactose (R00955, EC 2.7.7.12). Catalysed by UDPglucose--hexose-1-phosphate uridylyltransferase: galT (LDH80_23685).

UDP-Glc biosynthesis, Glc => UDP-Glc (module M00549, partly present)
(1) alpha-D-Glucose => alpha-D-Glucose 6-phosphate. ATP + alpha-D-Glucose <=> ADP + alpha-D-Glucose 6-phosphate (R01786, EC 2.7.1.2). Catalysed by glucokinase: LDH80_08765, LDH80_18390, LDH80_28605, LDH80_33875, LDH80_36155. Alternatively: Polyphosphate + alpha-D-Glucose <=> Polyphosphate + alpha-D-Glucose 6-phosphate (R02189, EC 2.7.1.63). Catalysed by polyphosphate glucokinase: LDH80_14890.
(2) alpha-D-Glucose 6-phosphate => D-Glucose 1-phosphate. Reaction R00959. No gene is listed for this step.
(3) D-Glucose 1-phosphate => UDP-glucose. UTP + D-Glucose 1-phosphate <=> Diphosphate + UDP-glucose (R00289, EC 2.7.7.9). Catalysed by UTP--glucose-1-phosphate uridylyltransferase: galU (LDH80_23400).

dTDP-D-desosamine biosynthesis (module M00797, partly present)
(1) dTDP-4-oxo-6-deoxy-D-glucose => dTDP-4-amino-4,6-dideoxy-D-glucose. Reaction R02773. No gene is listed for this step.
(2) dTDP-4-amino-4,6-dideoxy-D-glucose => dTDP-3-oxo-4,6-dideoxy-D-glucose. Reaction R08583. No gene is listed for this step.
(3) dTDP-3-oxo-4,6-dideoxy-D-glucose => dTDP-3-amino-3,4,6-trideoxy-D-glucose. dTDP-3-oxo-4,6-dideoxy-D-glucose + L-Glutamate <=> dTDP-3-amino-3,4,6-trideoxy-D-glucose + 2-Oxoglutarate (R06426, EC 2.6.1.106). Catalysed by dTDP-3-amino-2,3,6-trideoxy-4-keto-D-glucose/dTDP-3-amino-3,4,6-trideoxy-alpha-D-glucose/dTDP-2,6-dideoxy-D-kanosamine transaminase: LDH80_09665.
(4) dTDP-3-amino-3,4,6-trideoxy-D-glucose => dTDP-D-desosamine. dTDP-3-amino-3,4,6-trideoxy-D-glucose + 2 S-Adenosyl-L-methionine <=> dTDP-D-desosamine + 2 S-Adenosyl-L-homocysteine (R06427, EC 2.1.1.234). Catalysed by dTDP-3-amino-3,4,6-trideoxy-alpha-D-glucopyranose N,N-dimethyltransferase: LDH80_09645.

dTDP-D-angolosamine biosynthesis (module M00803, partly present)
(1) dTDP-4-oxo-6-deoxy-D-glucose => dTDP-3,4-dioxo-2,6-dideoxy-D-glucose. dTDP-4-oxo-6-deoxy-D-glucose <=> dTDP-3,4-dioxo-2,6-dideoxy-D-glucose + H2O (R05518, EC 4.2.1.159). Catalysed by dTDP-4-dehydro-6-deoxy-alpha-D-glucopyranose 2,3-dehydratase: LDH80_09650.
(2) dTDP-3,4-dioxo-2,6-dideoxy-D-glucose => dTDP-3-oxo-2,6-dideoxy-D-glucose. Reaction R08927. No gene is listed for this step.
(3) dTDP-3-oxo-2,6-dideoxy-D-glucose <=> dTDP-2,6-dideoxy-D-kanosamine (R08928). Catalysed by dTDP-3-amino-2,3,6-trideoxy-4-keto-D-glucose/dTDP-3-amino-3,4,6-trideoxy-alpha-D-glucose/dTDP-2,6-dideoxy-D-kanosamine transaminase: LDH80_09665.
(4) dTDP-2,6-dideoxy-D-kanosamine => dTDP-D-angolosamine. Reaction R08929. No gene is listed for this step.

Further reactions
N-Acetyl-D-mannosamine 6-phosphate => N-Acetylneuraminate 9-phosphate. N-Acetylneuraminate 9-phosphate + Orthophosphate <=> N-Acetyl-D-mannosamine 6-phosphate + Phosphoenolpyruvate + H2O (R04435, EC 2.5.1.56). Catalysed by N-acetylneuraminate synthase: LDH80_15810.
dTDP-3,4-dioxo-2,6-dideoxy-D-glucose => dTDP-3-amino-2,3,6-trideoxy-4-keto-D-glucose. dTDP-3,4-dioxo-2,6-dideoxy-D-glucose + L-Glutamate <=> dTDP-3-amino-2,3,6-trideoxy-4-keto-D-glucose + 2-Oxoglutarate (R06631, EC 2.6.1.-). Catalysed by dTDP-3-amino-2,3,6-trideoxy-4-keto-D-glucose/dTDP-3-amino-3,4,6-trideoxy-alpha-D-glucose/dTDP-2,6-dideoxy-D-kanosamine transaminase: LDH80_09665.
D-Glucose 1-phosphate => CDP-glucose. CTP + D-Glucose 1-phosphate <=> Diphosphate + CDP-glucose (R00956, EC 2.7.7.33). Catalysed by glucose-1-phosphate cytidylyltransferase: LDH80_04810.
UDP-N-acetyl-alpha-D-glucosamine => UDP-N-acetyl-2-amino-2-deoxy-D-glucuronate. UDP-N-acetyl-alpha-D-glucosamine + 2 NAD+ + H2O <=> UDP-N-acetyl-2-amino-2-deoxy-D-glucuronate + 2 NADH + 2 H+ (R00421, EC 1.1.1.136). Catalysed by UDP-N-acetyl-D-glucosamine dehydrogenase: LDH80_16280.
N-Acetyl-D-mannosamine => N-Acetylneuraminate. N-Acetylneuraminate + Orthophosphate <=> N-Acetyl-D-mannosamine + Phosphoenolpyruvate + H2O (R01804, EC 2.5.1.56). Catalysed by N-acetylneuraminate synthase: LDH80_15810.
UDP-glucose => UDP-glucuronate. UDP-glucose + H2O + 2 NAD+ <=> UDP-glucuronate + 2 NADH + 2 H+ (R00286, EC 1.1.1.22). Catalysed by UDPglucose 6-dehydrogenase: LDH80_24340.
UDP-glucose <=> UDP-alpha-D-galactose (R00291, EC 5.1.3.2). Catalysed by UDP-glucose 4-epimerase: LDH80_22640, galE (LDH80_23690), galE (LDH80_26325).
GDP-mannose => GDP-D-mannuronate. GDP-mannose + H2O + 2 NAD+ <=> GDP-D-mannuronate + 2 NADH + 2 H+ (R00880, EC 1.1.1.132). Catalysed by GDP-mannose 6-dehydrogenase: LDH80_04755.
dTDP-6-deoxy-beta-L-talose <=> dTDP-L-rhamnose (R10279, EC 5.1.3.25). Catalysed by dTDP-L-rhamnose 4-epimerase: LDH80_01085.
alpha-D-Glucose 6-phosphate <=> D-Fructose 6-phosphate (R13199, EC 5.3.1.9). Catalysed by glucose-6-phosphate isomerase: pgi (LDH80_29625).
D-Fructose => D-Fructose 6-phosphate. ATP + D-Fructose <=> ADP + D-Fructose 6-phosphate (R00760, EC 2.7.1.4). Catalysed by fructokinase: LDH80_05270.

Modules complete in this genome
UDP-Gal biosynthesis, Gal => UDP-Gal (M00554)
dTDP-L-Rha biosynthesis, Glc-1P => dTDP-L-Rha (M00793)
UDP-GlcNAc biosynthesis, prokaryotes, Fru-6P => UDP-GlcNAc (M00909)
UDP-MurNAc biosynthesis, Fru-6P => UDP-MurNAc (M00995)
GDP-Man biosynthesis, Fru-6P => GDP-Man (M01000)
